EMBL GEMs Kingella oralis ATCC 51147: Alanine and Aspartate Metabolism
Organism: Kingella oralis ATCC 51147
6 reactions and 5 genes.
The model file names no subsystems; reactions are grouped by the subsystem or pathway that their identifiers have in BiGG, VMH, KEGG or MetaCyc, so a group may be only a fragment of its pathway.

1. Alanine racemase, EC 5.1.1.1
   L-Alanine <=> D-Alanine  (cytosol)
   Genes: alr [WP_003798146_1] or alr [WP_003798479_1]

2. L-alanine transaminase, EC 2.6.1.2
   2-Oxoglutarate + L-Alanine <=> L-Glutamate + Pyruvate  (cytosol)
   Genes: H3L93_RS07755 [WP_003794486_1]

3. Aspartate transaminase, EC 2.6.1.1
   2-Oxoglutarate + L-Aspartate <=> L-Glutamate + Oxaloacetate  (cytosol)
   Genes: H3L93_RS09365 [WP_003793729_1]

4. Aspartate semialdehyde dehydrogenase  irreversible, EC 1.2.1.11
   4-Phospho-L-aspartate + H+ + NADPH => L-Aspartate 4-semialdehyde + NADP+ + Phosphate  (cytosol)
   Genes: asd [WP_003793340_1]

5. L-asparaginase, EC 3.5.1.38
   L-Asparagine + H2O => L-Aspartate + Ammonium  (cytosol)
   Genes: H3L93_RS04320 [WP_003796471_1]

6. L-asparaginase, EC 3.5.1.38
   L-Asparagine + H2O => L-Aspartate + Ammonium  (periplasm)
   Genes: H3L93_RS04320 [WP_003796471_1]

Genes: alr, H3L93_RS07755, asd, H3L93_RS04320, H3L93_RS09365